One subsystem of AGORA 1.03 Streptococcus sp. I-P16, a genome-scale metabolic model of Streptococcus sp. I-P16: 7 reactions and 5 genes.

reaction | equation | compartment | EC | gene rule | PMID
Acetyl-L,L-diaminopimelate aminotransferase | 2-Oxoglutarate + N6-Acetyl-LL-2,6-diaminoheptanedioate <-> N Acetyl L 2 amino 6 oxopimelate + L-glutamate(1-) | cytosol | - | 1156433.4.peg.1839 | -
N-acetyl-L,L-diaminopimelate deacetylase irreversible | H2O + N6-Acetyl-LL-2,6-diaminoheptanedioate -> LL-2,6-Diaminoheptanedioate + acetate | cytosol | - | 1156433.4.peg.1670 | -
diaminopimelate epimerase | LL-2,6-Diaminoheptanedioate <-> meso-2,6-Diaminoheptanedioate | cytosol | 5.1.1.7 | - | -
diaminopimelate decarboxylase | meso-2,6-Diaminoheptanedioate + H+ -> CO2 + L-lysinium(1+) | cytosol | 4.1.1.20 | 1156433.4.peg.1352 | -
dihydrodipicolinate synthase | L-Aspartate 4-semialdehyde + pyruvate -> 2,3-Dihydrodipicolinate + 2 H2O + H+ | cytosol | - | 1156433.4.peg.779 | -
dihydrodipicolinate reductase (NADPH) | 2,3-Dihydrodipicolinate + H+ + NADPH -> NADP+ + 2,3,4,5-Tetrahydrodipicolinate | cytosol | 1.3.1.26 | 1156433.4.peg.871 | -
L-2-Amino-6-oxopimelate conversion to 2,3,4,5-Tetrahydrodipicolinate (spontaneous) | L-2-Amino-6-oxopimelate -> H2O + H+ + 2,3,4,5-Tetrahydrodipicolinate | cytosol | - | - | -

Genes: 1156433.4.peg.1839, 1156433.4.peg.1670, 1156433.4.peg.1352, 1156433.4.peg.871, 1156433.4.peg.779

Subsystem: Lysine metabolism